Pathway: Biosynthesis of secondary metabolites - Quercus suber (cork oak) (part 1 of 6)
KEGG pathway qsu01110
Organism: Quercus suber (cork oak) (Eukaryotes > Plants > Eudicots > Beech family)
Genes are placed on KEGG's reference pathway by orthology. The organism may not use every step.
Class: Pathway map

## Phytosterol biosynthesis, squalene 2,3-epoxide => campesterol/sitosterol (module M00917, complete in this genome)
1) (S)-2,3-Epoxysqualene <=> Cycloartenol (R03200, EC 5.4.99.8). Catalysed by cycloartenol synthase: 111985651, 111985655.
2) Cycloartenol <=> 24-Methylidenecycloartanol. Cycloartenol + S-Adenosyl-L-methionine <=> 24-Methylidenecycloartanol + S-Adenosyl-L-homocysteine (R07481, EC 2.1.1.41). Catalysed by sterol 24-C-methyltransferase: 112025906, 112027940.
3) 24-Methylidenecycloartanol <=> 3beta-Hydroxy-4beta,14alpha-dimethyl-9beta,19-cyclo-5alpha-ergost-24(24(1))-en-4alpha-carboxylate. 24-Methylidenecycloartanol + 6 Ferrocytochrome b5 + 3 Oxygen + 6 H+ <=> 3beta-Hydroxy-4beta,14alpha-dimethyl-9beta,19-cyclo-5alpha-ergost-24(24(1))-en-4alpha-carboxylate + 6 Ferricytochrome b5 + 4 H2O (R12377, EC 1.14.18.10). Catalysed by plant 4,4-dimethylsterol C-4alpha-methyl-monooxygenase: 111999469.
4) 3beta-Hydroxy-4beta,14alpha-dimethyl-9beta,19-cyclo-5alpha-ergost-24(24(1))-en-4alpha-carboxylate <=> Cycloeucalenone. 3beta-Hydroxy-4beta,14alpha-dimethyl-9beta,19-cyclo-5alpha-ergost-24(24(1))-en-4alpha-carboxylate + NAD+ <=> Cycloeucalenone + NADH + CO2 + H+ (R12371, EC 1.1.1.418). Catalysed by plant 3beta-hydroxysteroid-4alpha-carboxylate 3-dehydrogenase: 111989557, 112029405.
5) Cycloeucalenone <=> Cycloeucalenol. Reaction R12399. No gene is listed for this step.
6) Cycloeucalenol <=> Obtusifoliol (R03775, EC 5.5.1.9). Catalysed by cycloeucalenol cycloisomerase: 112022579, 112035543.
7) Obtusifoliol <=> 4alpha-Methyl-5alpha-ergosta-8,14,24(28)-trien-3beta-ol. Obtusifoliol + 3 [Reduced NADPH---hemoprotein reductase] + 3 Oxygen <=> 4alpha-Methyl-5alpha-ergosta-8,14,24(28)-trien-3beta-ol + Formate + 3 [Oxidized NADPH---hemoprotein reductase] + 4 H2O (R05731, EC 1.14.14.154). Catalysed by sterol 14alpha-demethylase: 111985032.
8) 4alpha-Methyl-5alpha-ergosta-8,14,24(28)-trien-3beta-ol <=> 4alpha-Methylfecosterol. 4alpha-Methyl-5alpha-ergosta-8,14,24(28)-trien-3beta-ol + NADPH + H+ <=> 4alpha-Methylfecosterol + NADP+ (R07483, EC 1.3.1.70). Catalysed by Delta14-sterol reductase: 112039685.
9) 4alpha-Methylfecosterol <=> 24-Methylenelophenol (R07484, EC 5.3.3.5). Catalysed by cholestenol Delta-isomerase: 112009666.
10) 24-Methylenelophenol <=> 24-Ethylidenelophenol. S-Adenosyl-L-methionine + 24-Methylenelophenol <=> S-Adenosyl-L-homocysteine + 24-Ethylidenelophenol (R05776, EC 2.1.1.143). Catalysed by 24-methylenesterol C-methyltransferase: 112004464.
11) 24-Ethylidenelophenol <=> 4alpha-Carboxy-stigmasta-7,24(24(1))-dien-3beta-ol. 24-Ethylidenelophenol + 6 Ferrocytochrome b5 + 3 Oxygen + 6 H+ <=> 4alpha-Carboxy-stigmasta-7,24(24(1))-dien-3beta-ol + 6 Ferricytochrome b5 + 4 H2O (R12379, EC 1.14.18.11). Catalysed by plant 4alpha-monomethylsterol monooxygenase: 112022554, 112026279.
12) 4alpha-Carboxy-stigmasta-7,24(24(1))-dien-3beta-ol <=> Avenastenone. 4alpha-Carboxy-stigmasta-7,24(24(1))-dien-3beta-ol + NAD+ <=> Avenastenone + NADH + CO2 + H+ (R12376, EC 1.1.1.418). Catalysed by plant 3beta-hydroxysteroid-4alpha-carboxylate 3-dehydrogenase: 111989557, 112029405.
13) Avenastenone <=> Delta7-Avenasterol. Reaction R12401. No gene is listed for this step.
14) Delta7-Avenasterol <=> 5-Dehydroavenasterol. Delta7-Avenasterol + 2 Ferrocytochrome b5 + Oxygen + 2 H+ <=> 5-Dehydroavenasterol + 2 Ferricytochrome b5 + 2 H2O (R07486, EC 1.14.19.20). Catalysed by Delta7-sterol 5-desaturase: 112006614.
15) 5-Dehydroavenasterol <=> Isofucosterol (R07487, EC 1.3.1.21). Catalysed by 7-dehydrocholesterol reductase: 112034052.
16) Isofucosterol <=> beta-Sitosterol. Isofucosterol + NADPH + H+ <=> beta-Sitosterol + NADP+ (R07488, EC 1.3.1.-). Catalysed by Delta24-sterol reductase: 111994940.
17) From the product of step 9: 24-Methylenelophenol <=> 3beta-Hydroxyergosta-7,24(24(1))-dien-4alpha-carboxylate. 24-Methylenelophenol + 6 Ferrocytochrome b5 + 3 Oxygen + 6 H+ <=> 3beta-Hydroxyergosta-7,24(24(1))-dien-4alpha-carboxylate + 6 Ferricytochrome b5 + 4 H2O (R12378, EC 1.14.18.11). Catalysed by plant 4alpha-monomethylsterol monooxygenase: 112022554, 112026279.
18) 3beta-Hydroxyergosta-7,24(24(1))-dien-4alpha-carboxylate <=> Episterone. 3beta-Hydroxyergosta-7,24(24(1))-dien-4alpha-carboxylate + NAD+ <=> Episterone + NADH + CO2 + H+ (R12375, EC 1.1.1.418). Catalysed by plant 3beta-hydroxysteroid-4alpha-carboxylate 3-dehydrogenase: 111989557, 112029405.
19) Episterone <=> Episterol. Reaction R12400. No gene is listed for this step.
20) Episterol <=> 5-Dehydroepisterol. Episterol + 2 Ferrocytochrome b5 + Oxygen + 2 H+ <=> 5-Dehydroepisterol + 2 Ferricytochrome b5 + 2 H2O (R07491, EC 1.14.19.20). Catalysed by Delta7-sterol 5-desaturase: 112006614.
21) 5-Dehydroepisterol <=> 24-Methylenecholesterol (R07492, EC 1.3.1.21). Catalysed by 7-dehydrocholesterol reductase: 112034052.
22) 24-Methylenecholesterol <=> Campesterol. 24-Methylenecholesterol + NADPH + H+ <=> Campesterol + NADP+ (R07493, EC 1.3.1.-). Catalysed by Delta24-sterol reductase: 111994940.

## Jasmonic acid biosynthesis (module M00113, complete in this genome)
1) (9Z,12Z,15Z)-Octadecatrienoic acid <=> 13(S)-HPOT. (9Z,12Z,15Z)-Octadecatrienoic acid + Oxygen <=> 13(S)-HPOT (R07869, EC 1.13.11.12). Catalysed by lipoxygenase: 111990528, 111990529, 111990533, 111997309, 112001646, 112001647, 112015392, 112018950, 112032371.
2) 13(S)-HPOT <=> (9Z,15Z)-(13S)-12,13-Epoxyoctadeca-9,11,15-trienoic acid. 13(S)-HPOT <=> (9Z,15Z)-(13S)-12,13-Epoxyoctadeca-9,11,15-trienoic acid + H2O (R07863, EC 4.2.1.92). Catalysed by hydroperoxide dehydratase: 111990355, 111993945, 111997777, 112027073, 112027103, 112029846, 112033787.
3) (9Z,15Z)-(13S)-12,13-Epoxyoctadeca-9,11,15-trienoic acid <=> (9S,13S,15Z)-12-Oxophyto-10,15-dienoate (R03402, EC 5.3.99.6). Catalysed by allene oxide cyclase: 112015604, 112015605, 112015607, 112025648.
4) (9S,13S,15Z)-12-Oxophyto-10,15-dienoate <=> (9S,13S,15Z)-12-Oxo-10,11-dihydrophyto-15-enoate. (9S,13S,15Z)-12-Oxo-10,11-dihydrophyto-15-enoate + NADP+ <=> (9S,13S,15Z)-12-Oxophyto-10,15-dienoate + NADPH + H+ (R03401, EC 1.3.1.42). Catalysed by 12-oxophytodienoic acid reductase: 111985500, 111994674, 111994809, 112000171, 112023619, 112026135, 112026136, 112032320, 112032336, 112032341.
5) (9S,13S,15Z)-12-Oxo-10,11-dihydrophyto-15-enoate <=> OPC8-CoA. ATP + (9S,13S,15Z)-12-Oxo-10,11-dihydrophyto-15-enoate + CoA <=> AMP + Diphosphate + OPC8-CoA (R07887, EC 6.2.1.-). Catalysed by OPC-8:0 CoA ligase 1: 111992111, 112034166.
6) OPC8-CoA <=> trans-2-Enoyl-OPC8-CoA. OPC8-CoA + FAD <=> trans-2-Enoyl-OPC8-CoA + FADH2 (R07888, EC 1.3.3.6). Catalysed by acyl-CoA oxidase: 111999820, 112005536, 112017283, 112030698, 112040188.
7) trans-2-Enoyl-OPC8-CoA <=> 3-Oxo-OPC8-CoA. 3-Hydroxy-OPC8-CoA <=> trans-2-Enoyl-OPC8-CoA + H2O (R07889, EC 4.2.1.17). Catalysed by enoyl-CoA hydratase/3-hydroxyacyl-CoA dehydrogenase: 112003821, 112026503. Alternatively: 3-Hydroxy-OPC8-CoA + NAD+ <=> 3-Oxo-OPC8-CoA + NADH + H+ (R07890, EC 1.1.1.211, 1.1.1.35). Catalysed by enoyl-CoA hydratase/3-hydroxyacyl-CoA dehydrogenase: 112003821, 112026503.
8) 3-Oxo-OPC8-CoA <=> OPC6-CoA. OPC6-CoA + Acetyl-CoA <=> CoA + 3-Oxo-OPC8-CoA (R07891, EC 2.3.1.16). Catalysed by acetyl-CoA acyltransferase 1: 112019568, 112025734, 112034395.
9) OPC6-CoA <=> trans-2-Enoyl-OPC6-CoA. OPC6-CoA + FAD <=> trans-2-Enoyl-OPC6-CoA + FADH2 (R07892, EC 1.3.3.6). Catalysed by acyl-CoA oxidase: 111999820, 112005536, 112017283, 112030698, 112040188.
10) trans-2-Enoyl-OPC6-CoA <=> 3-Oxo-OPC6-CoA. 3-Hydroxy-OPC6-CoA <=> trans-2-Enoyl-OPC6-CoA + H2O (R07893, EC 4.2.1.17). Catalysed by enoyl-CoA hydratase/3-hydroxyacyl-CoA dehydrogenase: 112003821, 112026503. Alternatively: 3-Hydroxy-OPC6-CoA + NAD+ <=> 3-Oxo-OPC6-CoA + NADH + H+ (R07894, EC 1.1.1.211, 1.1.1.35). Catalysed by enoyl-CoA hydratase/3-hydroxyacyl-CoA dehydrogenase: 112003821, 112026503.
11) 3-Oxo-OPC6-CoA <=> OPC4-CoA. OPC4-CoA + Acetyl-CoA <=> CoA + 3-Oxo-OPC6-CoA (R07895, EC 2.3.1.16). Catalysed by acetyl-CoA acyltransferase 1: 112019568, 112025734, 112034395.
12) OPC4-CoA <=> trans-2-Enoyl-OPC4-CoA. OPC4-CoA + FAD <=> trans-2-Enoyl-OPC4-CoA + FADH2 (R07896, EC 1.3.3.6). Catalysed by acyl-CoA oxidase: 111999820, 112005536, 112017283, 112030698, 112040188.
13) trans-2-Enoyl-OPC4-CoA <=> 3-Oxo-OPC4-CoA. 3-Hydroxy-OPC4-CoA <=> trans-2-Enoyl-OPC4-CoA + H2O (R07897, EC 4.2.1.17). Catalysed by enoyl-CoA hydratase/3-hydroxyacyl-CoA dehydrogenase: 112003821, 112026503. Alternatively: 3-Hydroxy-OPC4-CoA + NAD+ <=> 3-Oxo-OPC4-CoA + NADH + H+ (R07898, EC 1.1.1.211, 1.1.1.35). Catalysed by enoyl-CoA hydratase/3-hydroxyacyl-CoA dehydrogenase: 112003821, 112026503.
14) 3-Oxo-OPC4-CoA <=> (+)-7-Isojasmonic acid CoA. (+)-7-Isojasmonic acid CoA + Acetyl-CoA <=> CoA + 3-Oxo-OPC4-CoA (R07899, EC 2.3.1.16). Catalysed by acetyl-CoA acyltransferase 1: 112019568, 112025734, 112034395.
15) (+)-7-Isojasmonic acid CoA => (+)-7-Isojasmonic acid. Reaction R07902. No gene is listed for this step.

## Monolignol biosynthesis, phenylalanine/tyrosine => monolignol (module M00039, complete in this genome)
1) L-Phenylalanine <=> trans-Cinnamate. L-Phenylalanine <=> trans-Cinnamate + Ammonia (R00697, EC 4.3.1.24). Catalysed by phenylalanine ammonia-lyase: 112009271, 112023493, 112025299, 112025332.
2) trans-Cinnamate <=> 4-Coumarate. trans-Cinnamate + [Reduced NADPH---hemoprotein reductase] + Oxygen <=> 4-Coumarate + [Oxidized NADPH---hemoprotein reductase] + H2O (R02253, EC 1.14.14.91). Catalysed by trans-cinnamate 4-monooxygenase: 111996133, 112004043, 112005113, 112039883.
3) New starting compound: L-Tyrosine <=> 4-Coumarate. Reaction R00737. No gene is listed for this step.
4) 4-Coumarate <=> p-Coumaroyl-CoA. ATP + 4-Coumarate + CoA <=> AMP + Diphosphate + p-Coumaroyl-CoA (R01616, EC 6.2.1.12). Catalysed by 4-coumarate--CoA ligase: 111985899, 111992510, 111992511, 111992978, 112001847, 112023411, 112025709, 112026275, 112037357, 112038127.
5) p-Coumaroyl-CoA <=> 4-Hydroxycinnamyl aldehyde. 4-Hydroxycinnamyl aldehyde + CoA + NADP+ <=> p-Coumaroyl-CoA + NADPH + H+ (R01615, EC 1.2.1.44). Catalysed by cinnamoyl-CoA reductase: 112009904.
6) 4-Hydroxycinnamyl aldehyde <=> 4-Coumaryl alcohol. 4-Hydroxycinnamyl aldehyde + NADPH + H+ <=> 4-Coumaryl alcohol + NADP+ (R07437, EC 1.1.1.195). Catalysed by cinnamyl-alcohol dehydrogenase: 111984706, 111984723, 111999988, 112024555, 112030041, 112030208, 112030209, 112034240, 112035939; cinnamyl-alcohol dehydrogenase: 111984226.
7) From the product of step 4: p-Coumaroyl-CoA <=> 4-Coumaroylshikimate. p-Coumaroyl-CoA + Shikimate <=> CoA + 4-Coumaroylshikimate (R02416, EC 2.3.1.133). Catalysed by shikimate O-hydroxycinnamoyltransferase: 111983985, 111990517, 111990947, 111992278, 111994477, 111995060, 111998890, 111998891, 112001123, 112003335, 112003563, 112003589, 112003707, 112003976, 112003994, 112004056, 112004177, 112008919, 112010639, 112011965, 112015231, 112015385, 112015570, 112017737, 112020154, 112024953, 112027202, 112027207, 112030427, 112032945, 112033159, 112033417, 112034195, 112034204, 112034716, 112035317, 112035320, 112035321, 112035322, 112035323, 112035326, 112035331, 112035332, 112038476.
8) 4-Coumaroylshikimate <=> 5-O-Caffeoylshikimic acid. 4-Coumaroylshikimate + [Reduced NADPH---hemoprotein reductase] + Oxygen <=> 5-O-Caffeoylshikimic acid + [Oxidized NADPH---hemoprotein reductase] + H2O (R06582, EC 1.14.14.96). Catalysed by 5-O-(4-coumaroyl)-D-quinate 3'-monooxygenase: 112007479, 112007503.
9) 5-O-Caffeoylshikimic acid <=> Caffeoyl-CoA. 5-O-Caffeoylshikimic acid + CoA <=> Caffeoyl-CoA + Shikimate (R07433, EC 2.3.1.133). Catalysed by shikimate O-hydroxycinnamoyltransferase: 111983985, 111990517, 111990947, 111992278, 111994477, 111995060, 111998890, 111998891, 112001123, 112003335, 112003563, 112003589, 112003707, 112003976, 112003994, 112004056, 112004177, 112008919, 112010639, 112011965, 112015231, 112015385, 112015570, 112017737, 112020154, 112024953, 112027202, 112027207, 112030427, 112032945, 112033159, 112033417, 112034195, 112034204, 112034716, 112035317, 112035320, 112035321, 112035322, 112035323, 112035326, 112035331, 112035332, 112038476.
10) Caffeoyl-CoA <=> Feruloyl-CoA. S-Adenosyl-L-methionine + Caffeoyl-CoA <=> S-Adenosyl-L-homocysteine + Feruloyl-CoA (R01942, EC 2.1.1.104). Catalysed by caffeoyl-CoA O-methyltransferase: 111988801, 111992262, 112010772, 112010777, 112010778, 112010783.
11) Feruloyl-CoA <=> Coniferyl aldehyde. Coniferyl aldehyde + CoA + NADP+ <=> Feruloyl-CoA + NADPH + H+ (R02193, EC 1.2.1.44). Catalysed by cinnamoyl-CoA reductase: 112009904.
12) Coniferyl aldehyde <=> Coniferyl alcohol. Coniferyl alcohol + NADP+ <=> Coniferyl aldehyde + NADPH + H+ (R02593, EC 1.1.1.195). Catalysed by cinnamyl-alcohol dehydrogenase: 111984706, 111984723, 111999988, 112024555, 112030041, 112030208, 112030209, 112034240, 112035939; cinnamyl-alcohol dehydrogenase: 111984226.
13) From the product of step 11: Coniferyl aldehyde <=> 5-Hydroxyconiferaldehyde. Coniferyl aldehyde + NADPH + H+ + Oxygen <=> 5-Hydroxyconiferaldehyde + NADP+ + H2O (R06572, EC 1.14.13.-). Catalysed by ferulate-5-hydroxylase: 111995634, 112001027, 112001028, 112001029, 112033590.
14) 5-Hydroxyconiferaldehyde <=> Sinapoyl aldehyde. 5-Hydroxyconiferaldehyde + S-Adenosyl-L-methionine <=> Sinapoyl aldehyde + S-Adenosyl-L-homocysteine (R06576, EC 2.1.1.68). Catalysed by caffeic acid 3-O-methyltransferase / acetylserotonin O-methyltransferase / flavone 3'-O-methyltransferase: 111984638, 111986891, 111992038, 111998091, 111999738, 112003971, 112008529, 112008534, 112008537, 112008542, 112008545, 112008718, 112010443, 112024712, 112034364, 112039311.
15) Sinapoyl aldehyde <=> Sinapyl alcohol. Sinapyl alcohol + NADP+ <=> Sinapoyl aldehyde + NADPH + H+ (R03918, EC 1.1.1.195). Catalysed by cinnamyl-alcohol dehydrogenase: 111984706, 111984723, 111999988, 112024555, 112030041, 112030208, 112030209, 112034240, 112035939; cinnamyl-alcohol dehydrogenase: 111984226.

## Tocopherol/tocotorienol biosynthesis, homogentisate + phytyl/geranylgeranyl-PP => tocopherol/tocotorienol (module M00112, complete in this genome)
1) Phytyl diphosphate + Homogentisate <=> 2-Methyl-6-phytylquinol. Phytyl diphosphate + Homogentisate <=> 2-Methyl-6-phytylquinol + Diphosphate + CO2 (R07500, EC 2.5.1.115). Catalysed by homogentisate phytyltransferase / homogentisate geranylgeranyltransferase: 111987085, 111996280.
2) 2-Methyl-6-phytylquinol <=> 2,3-Dimethyl-5-phytylquinol. 2-Methyl-6-phytylquinol + S-Adenosyl-L-methionine <=> 2,3-Dimethyl-5-phytylquinol + S-Adenosyl-L-homocysteine (R07501, EC 2.1.1.295). Catalysed by MPBQ/MSBQ methyltransferase: 111999076, 112034239.
3) 2,3-Dimethyl-5-phytylquinol <=> gamma-Tocopherol (R07502, EC 5.5.1.24). Catalysed by tocopherol cyclase: 112016280.
4) gamma-Tocopherol <=> alpha-Tocopherol. S-Adenosyl-L-methionine + gamma-Tocopherol <=> S-Adenosyl-L-homocysteine + alpha-Tocopherol (R07236, EC 2.1.1.95). Catalysed by tocopherol O-methyltransferase: 111988753, 111988756.
5) From the product of step 1: 2-Methyl-6-phytylquinol <=> delta-Tocopherol (R07503, EC 5.5.1.24). Catalysed by tocopherol cyclase: 112016280.
6) delta-Tocopherol <=> beta-Tocopherol. delta-Tocopherol + S-Adenosyl-L-methionine <=> beta-Tocopherol + S-Adenosyl-L-homocysteine (R07504, EC 2.1.1.95). Catalysed by tocopherol O-methyltransferase: 111988753, 111988756.
7) From the substrate of step 1: Geranylgeranyl diphosphate + Homogentisate <=> 6-Geranylgeranyl-2-methylbenzene-1,4-diol. Geranylgeranyl diphosphate + Homogentisate <=> Diphosphate + 6-Geranylgeranyl-2-methylbenzene-1,4-diol + CO2 (R10708, EC 2.5.1.116). Catalysed by homogentisate phytyltransferase / homogentisate geranylgeranyltransferase: 111987085, 111996280.
8) 6-Geranylgeranyl-2-methylbenzene-1,4-diol <=> 6-Geranylgeranyl-2,3-dimethylbenzene-1,4-diol. S-Adenosyl-L-methionine + 6-Geranylgeranyl-2-methylbenzene-1,4-diol <=> S-Adenosyl-L-homocysteine + 6-Geranylgeranyl-2,3-dimethylbenzene-1,4-diol (R10710, EC 2.1.1.295). Catalysed by MPBQ/MSBQ methyltransferase: 111999076, 112034239.
9) 6-Geranylgeranyl-2,3-dimethylbenzene-1,4-diol <=> gamma-Tocotrienol. gamma-Tocotrienol <=> 6-Geranylgeranyl-2,3-dimethylbenzene-1,4-diol (R10624, EC 5.5.1.24). Catalysed by tocopherol cyclase: 112016280.
10) gamma-Tocotrienol <=> alpha-Tocotrienol. S-Adenosyl-L-methionine + gamma-Tocotrienol <=> S-Adenosyl-L-homocysteine + alpha-Tocotrienol (R10491, EC 2.1.1.95). Catalysed by tocopherol O-methyltransferase: 111988753, 111988756.
11) From the product of step 7: 6-Geranylgeranyl-2-methylbenzene-1,4-diol <=> delta-Tocotrienol. delta-Tocotrienol <=> 6-Geranylgeranyl-2-methylbenzene-1,4-diol (R10623, EC 5.5.1.24). Catalysed by tocopherol cyclase: 112016280.
12) delta-Tocotrienol <=> beta-Tocotrienol. S-Adenosyl-L-methionine + delta-Tocotrienol <=> S-Adenosyl-L-homocysteine + beta-Tocotrienol (R10492, EC 2.1.1.95). Catalysed by tocopherol O-methyltransferase: 111988753, 111988756.

## Lycopene biosynthesis, geranylgeranyl-PP => lycopene (module M00097, complete in this genome)
1) Geranylgeranyl diphosphate <=> Prephytoene diphosphate. 2 Geranylgeranyl diphosphate <=> Diphosphate + Prephytoene diphosphate (R02065, EC 2.5.1.32). Catalysed by 15-cis-phytoene synthase: 111984887, 111988960, 111998081, 112006429, 112006475.
2) Prephytoene diphosphate <=> 15-cis-Phytoene. Prephytoene diphosphate <=> Diphosphate + 15-cis-Phytoene (R04218, EC 2.5.1.32). Catalysed by 15-cis-phytoene synthase: 111984887, 111988960, 111998081, 112006429, 112006475.
3) 15-cis-Phytoene <=> 15,9'-dicis-Phytofluene. 15-cis-Phytoene + Plastoquinone <=> 15,9'-dicis-Phytofluene + Plastoquinol (R09653, EC 1.3.5.5). Catalysed by 15-cis-phytoene desaturase: 111992705, 112031551.
4) 15,9'-dicis-Phytofluene <=> 9,15,9'-tricis-zeta-Carotene. 15,9'-dicis-Phytofluene + Plastoquinone <=> 9,15,9'-tricis-zeta-Carotene + Plastoquinol (R09654, EC 1.3.5.5). Catalysed by 15-cis-phytoene desaturase: 111992705, 112031551.
5) 9,15,9'-tricis-zeta-Carotene <=> 9,9'-dicis-zeta-Carotene (R09655, EC 5.2.1.12). Catalysed by zeta-carotene isomerase: 111994182.
6) 9,9'-dicis-zeta-Carotene <=> 7,9,9'-tricis-Neurosporene. 9,9'-dicis-zeta-Carotene + Quinone <=> 7,9,9'-tricis-Neurosporene + Hydroquinone (R09656, EC 1.3.5.6). Catalysed by zeta-carotene desaturase: 111983961.
7) 7,9,9'-tricis-Neurosporene <=> 7,9,7',9'-tetracis-Lycopene. 7,9,9'-tricis-Neurosporene + Quinone <=> 7,9,7',9'-tetracis-Lycopene + Hydroquinone (R09658, EC 1.3.5.6). Catalysed by zeta-carotene desaturase: 111983961.
8) 7,9,7',9'-tetracis-Lycopene <=> Lycopene (R07512, EC 5.2.1.13). Catalysed by prolycopene isomerase: 111991102.
9) From the product of step 2: 15-cis-Phytoene <=> all-trans-Phytofluene. Reaction R09692. No gene is listed for this step.
10) all-trans-Phytofluene <=> all-trans-zeta-Carotene. all-trans-Phytofluene + Acceptor <=> all-trans-zeta-Carotene + Reduced acceptor (R04787, EC 1.3.5.5). Catalysed by 15-cis-phytoene desaturase: 111992705, 112031551.
11) all-trans-zeta-Carotene <=> all-trans-Neurosporene. all-trans-zeta-Carotene + Reduced acceptor + Oxygen <=> all-trans-Neurosporene + 2 H2O + Acceptor (R04798, EC 1.3.5.6). Catalysed by zeta-carotene desaturase: 111983961.
12) all-trans-Neurosporene <=> Lycopene. all-trans-Neurosporene + Reduced acceptor + Oxygen <=> Lycopene + Acceptor + 2 H2O (R04800, EC 1.3.5.6). Catalysed by zeta-carotene desaturase: 111983961.

## Valine/isoleucine biosynthesis, pyruvate => valine / 2-oxobutanoate => isoleucine (module M00019, complete in this genome)
1) Pyruvate <=> (S)-2-Acetolactate. (S)-2-Acetolactate + CO2 <=> 2 Pyruvate (R00226, EC 2.2.1.6). Catalysed by acetolactate synthase I/II/III large subunit: 112006423, 112012241; acetolactate synthase I/III small subunit: 112021754, 112030812.
2) (S)-2-Acetolactate <=> 3-Hydroxy-3-methyl-2-oxobutanoic acid (R05071, EC 1.1.1.86). Catalysed by ketol-acid reductoisomerase: 112002027.
3) 3-Hydroxy-3-methyl-2-oxobutanoic acid <=> (R)-2,3-Dihydroxy-3-methylbutanoate. (R)-2,3-Dihydroxy-3-methylbutanoate + NADP+ <=> 3-Hydroxy-3-methyl-2-oxobutanoic acid + NADPH + H+ (R04440, EC 1.1.1.86). Catalysed by ketol-acid reductoisomerase: 112002027.
Alternative to steps 2-3: (S)-2-Acetolactate => (R)-2,3-Dihydroxy-3-methylbutanoate. (R)-2,3-Dihydroxy-3-methylbutanoate + NADP+ <=> (S)-2-Acetolactate + NADPH + H+ (R04439, EC 1.1.1.86). Catalysed by ketol-acid reductoisomerase: 112002027.
4) (R)-2,3-Dihydroxy-3-methylbutanoate <=> 3-Methyl-2-oxobutanoic acid. (R)-2,3-Dihydroxy-3-methylbutanoate <=> 3-Methyl-2-oxobutanoic acid + H2O (R04441, EC 4.2.1.9). Catalysed by dihydroxy-acid dehydratase: 112025739, 112038823.
5) 3-Methyl-2-oxobutanoic acid <=> L-Valine. L-Valine + 2-Oxoglutarate <=> 3-Methyl-2-oxobutanoic acid + L-Glutamate (R01214, EC 2.6.1.42). Catalysed by branched-chain amino acid aminotransferase: 111990233, 111990237, 111996702, 111996732, 112016125.
6) New starting compound: 2-Oxobutanoate <=> (S)-2-Aceto-2-hydroxybutanoate. Pyruvate + 2-Oxobutanoate <=> (S)-2-Aceto-2-hydroxybutanoate + CO2 (R08648, EC 2.2.1.6). Catalysed by acetolactate synthase I/II/III large subunit: 112006423, 112012241; acetolactate synthase I/III small subunit: 112021754, 112030812.
7) (S)-2-Aceto-2-hydroxybutanoate <=> (R)-3-Hydroxy-3-methyl-2-oxopentanoate (R05069, EC 1.1.1.86). Catalysed by ketol-acid reductoisomerase: 112002027.
8) (R)-3-Hydroxy-3-methyl-2-oxopentanoate <=> (R)-2,3-Dihydroxy-3-methylpentanoate. (R)-2,3-Dihydroxy-3-methylpentanoate + NADP+ <=> (R)-3-Hydroxy-3-methyl-2-oxopentanoate + NADPH + H+ (R05068, EC 1.1.1.86). Catalysed by ketol-acid reductoisomerase: 112002027.
9) (R)-2,3-Dihydroxy-3-methylpentanoate <=> (S)-3-Methyl-2-oxopentanoic acid. (R)-2,3-Dihydroxy-3-methylpentanoate <=> (S)-3-Methyl-2-oxopentanoic acid + H2O (R05070, EC 4.2.1.9). Catalysed by dihydroxy-acid dehydratase: 112025739, 112038823.
10) (S)-3-Methyl-2-oxopentanoic acid <=> L-Isoleucine. L-Isoleucine + 2-Oxoglutarate <=> (S)-3-Methyl-2-oxopentanoic acid + L-Glutamate (R02199, EC 2.6.1.42). Catalysed by branched-chain amino acid aminotransferase: 111990233, 111990237, 111996702, 111996732, 112016125.

## Histidine biosynthesis, PRPP => histidine (module M00026, complete in this genome)
1) 5-Phospho-alpha-D-ribose 1-diphosphate <=> 1-(5-Phospho-D-ribosyl)-ATP. 1-(5-Phospho-D-ribosyl)-ATP + Diphosphate <=> ATP + 5-Phospho-alpha-D-ribose 1-diphosphate (R01071, EC 2.4.2.17). Catalysed by ATP phosphoribosyltransferase: 112006552, 112006554, 112006557, 112007547, 112027005.
2) 1-(5-Phospho-D-ribosyl)-ATP <=> Phosphoribosyl-AMP. 1-(5-Phospho-D-ribosyl)-ATP + H2O <=> Phosphoribosyl-AMP + Diphosphate (R04035, EC 3.6.1.31). Catalysed by phosphoribosyl-AMP cyclohydrolase / phosphoribosyl-ATP pyrophosphohydrolase: 111990777, 111992172, 112036579.
3) Phosphoribosyl-AMP <=> 5-(5-Phospho-D-ribosylaminoformimino)-1-(5-phosphoribosyl)-imidazole-4-carboxamide. Phosphoribosyl-AMP + H2O <=> 5-(5-Phospho-D-ribosylaminoformimino)-1-(5-phosphoribosyl)-imidazole-4-carboxamide (R04037, EC 3.5.4.19). Catalysed by phosphoribosyl-AMP cyclohydrolase / phosphoribosyl-ATP pyrophosphohydrolase: 111990777, 111992172, 112036579.
4) 5-(5-Phospho-D-ribosylaminoformimino)-1-(5-phosphoribosyl)-imidazole-4-carboxamide <=> N-(5'-Phospho-D-1'-ribulosylformimino)-5-amino-1-(5''-phospho-D-ribosyl)-4-imidazolecarboxamide (R04640, EC 5.3.1.16). Catalysed by phosphoribosylformimino-5-aminoimidazole carboxamide ribotide isomerase: 112006447, 112015746.
5) N-(5'-Phospho-D-1'-ribulosylformimino)-5-amino-1-(5''-phospho-D-ribosyl)-4-imidazolecarboxamide <=> D-erythro-1-(Imidazol-4-yl)glycerol 3-phosphate. N-(5'-Phospho-D-1'-ribulosylformimino)-5-amino-1-(5''-phospho-D-ribosyl)-4-imidazolecarboxamide + L-Glutamine <=> D-erythro-1-(Imidazol-4-yl)glycerol 3-phosphate + 1-(5'-Phosphoribosyl)-5-amino-4-imidazolecarboxamide + L-Glutamate (R04558, EC 4.3.2.10). Catalysed by imidazole glycerol-phosphate synthase: 111998074.
6) D-erythro-1-(Imidazol-4-yl)glycerol 3-phosphate <=> 3-(Imidazol-4-yl)-2-oxopropyl phosphate. D-erythro-1-(Imidazol-4-yl)glycerol 3-phosphate <=> 3-(Imidazol-4-yl)-2-oxopropyl phosphate + H2O (R03457, EC 4.2.1.19). Catalysed by imidazoleglycerol-phosphate dehydratase: 112017867.
7) 3-(Imidazol-4-yl)-2-oxopropyl phosphate <=> L-Histidinol phosphate. L-Histidinol phosphate + 2-Oxoglutarate <=> 3-(Imidazol-4-yl)-2-oxopropyl phosphate + L-Glutamate (R03243, EC 2.6.1.9). Catalysed by histidinol-phosphate aminotransferase: 111984644, 111988574, 111997499.
8) L-Histidinol phosphate <=> L-Histidinol. L-Histidinol phosphate + H2O <=> L-Histidinol + Orthophosphate (R03013, EC 3.1.3.15). Catalysed by inositol-phosphate phosphatase / L-galactose 1-phosphate phosphatase / histidinol-phosphatase: 112020757.
9) L-Histidinol <=> L-Histidinal. L-Histidinol + NAD+ <=> L-Histidinal + NADH + H+ (R03012, EC 1.1.1.23). Catalysed by histidinol dehydrogenase: 112013407.
10) L-Histidinal <=> L-Histidine. L-Histidinal + H2O + NAD+ <=> L-Histidine + NADH + H+ (R01163, EC 1.1.1.23). Catalysed by histidinol dehydrogenase: 112013407.

## Heme biosynthesis, plants and bacteria, glutamate => heme (module M00121, complete in this genome)
1) L-Glutamate <=> L-Glutamyl-tRNA(Glu). tRNA(Glu) + L-Glutamate + ATP <=> L-Glutamyl-tRNA(Glu) + Diphosphate + AMP (R05578, EC 6.1.1.17). Catalysed by glutamyl-tRNA synthetase: 111997676, 112002967.
2) L-Glutamyl-tRNA(Glu) <=> (S)-4-Amino-5-oxopentanoate. L-Glutamyl-tRNA(Glu) + NADPH + H+ <=> (S)-4-Amino-5-oxopentanoate + tRNA(Glu) + NADP+ (R04109, EC 1.2.1.70). Catalysed by glutamyl-tRNA reductase: 111997598, 112025070.
3) (S)-4-Amino-5-oxopentanoate <=> 5-Aminolevulinate. 5-Aminolevulinate <=> (S)-4-Amino-5-oxopentanoate (R02272, EC 5.4.3.8). Catalysed by glutamate-1-semialdehyde 2,1-aminomutase: 112032596, 112038911.
4) 5-Aminolevulinate <=> Porphobilinogen. 2 5-Aminolevulinate <=> Porphobilinogen + 2 H2O (R00036, EC 4.2.1.24). Catalysed by porphobilinogen synthase: 111986886, 112019567.
5) Porphobilinogen <=> Hydroxymethylbilane. 4 Porphobilinogen + H2O <=> Hydroxymethylbilane + 4 Ammonia (R00084, EC 2.5.1.61). Catalysed by hydroxymethylbilane synthase: 112029019.
6) Hydroxymethylbilane <=> Uroporphyrinogen III. Hydroxymethylbilane <=> Uroporphyrinogen III + H2O (R03165, EC 4.2.1.75). Catalysed by uroporphyrinogen-III synthase: 112031858, 112033135.
7) Uroporphyrinogen III <=> Coproporphyrinogen III. Uroporphyrinogen III <=> Coproporphyrinogen III + 4 CO2 (R03197, EC 4.1.1.37). Catalysed by uroporphyrinogen decarboxylase: 111999934, 112009296, 112023996, 112024152.
8) Coproporphyrinogen III <=> Protoporphyrinogen IX. Coproporphyrinogen III + Oxygen <=> Protoporphyrinogen IX + 2 CO2 + 2 H2O (R03220, EC 1.3.3.3). Catalysed by coproporphyrinogen III oxidase: 112015646.
9) Protoporphyrinogen IX <=> Protoporphyrin. Protoporphyrinogen IX + 3 Oxygen <=> Protoporphyrin + 3 Hydrogen peroxide (R03222, EC 1.3.3.4). Catalysed by protoporphyrinogen/coproporphyrinogen III oxidase: 111988470, 111992519.
10) Protoporphyrin <=> Heme. Protoporphyrin + Fe2+ <=> Heme + 2 H+ (R00310, EC 4.98.1.1). Catalysed by protoporphyrin/coproporphyrin ferrochelatase: 111987013, 112000854.

## Phylloquinone biosynthesis, chorismate (+ phytyl-PP) => phylloquinol (module M00932, complete in this genome)
1) Chorismate <=> Isochorismate (R01717, EC 5.4.4.2). Catalysed by menaquinone-specific isochorismate synthase: 111987571; isochorismate synthase / 2-succinyl-5-enolpyruvyl-6-hydroxy-3-cyclohexene-1-carboxylate synthase / 2-succinyl-6-hydroxy-2,4-cyclohexadiene-1-carboxylate synthase / o-succinylbenzoate synthase: 112030165.
2) Isochorismate <=> 2-Succinyl-5-enolpyruvyl-6-hydroxy-3-cyclohexene-1-carboxylate. Isochorismate + 2-Oxoglutarate <=> 2-Succinyl-5-enolpyruvyl-6-hydroxy-3-cyclohexene-1-carboxylate + CO2 (R08165, EC 2.2.1.9). Catalysed by isochorismate synthase / 2-succinyl-5-enolpyruvyl-6-hydroxy-3-cyclohexene-1-carboxylate synthase / 2-succinyl-6-hydroxy-2,4-cyclohexadiene-1-carboxylate synthase / o-succinylbenzoate synthase: 112030165.
3) 2-Succinyl-5-enolpyruvyl-6-hydroxy-3-cyclohexene-1-carboxylate <=> (1R,6R)-6-Hydroxy-2-succinylcyclohexa-2,4-diene-1-carboxylate. 2-Succinyl-5-enolpyruvyl-6-hydroxy-3-cyclohexene-1-carboxylate <=> (1R,6R)-6-Hydroxy-2-succinylcyclohexa-2,4-diene-1-carboxylate + Pyruvate (R08166, EC 4.2.99.20). Catalysed by isochorismate synthase / 2-succinyl-5-enolpyruvyl-6-hydroxy-3-cyclohexene-1-carboxylate synthase / 2-succinyl-6-hydroxy-2,4-cyclohexadiene-1-carboxylate synthase / o-succinylbenzoate synthase: 112030165.
4) (1R,6R)-6-Hydroxy-2-succinylcyclohexa-2,4-diene-1-carboxylate <=> 2-Succinylbenzoate. 2-Succinylbenzoate + H2O <=> (1R,6R)-6-Hydroxy-2-succinylcyclohexa-2,4-diene-1-carboxylate (R04031, EC 4.2.1.113). Catalysed by isochorismate synthase / 2-succinyl-5-enolpyruvyl-6-hydroxy-3-cyclohexene-1-carboxylate synthase / 2-succinyl-6-hydroxy-2,4-cyclohexadiene-1-carboxylate synthase / o-succinylbenzoate synthase: 112030165.
5) 2-Succinylbenzoate <=> 2-Succinylbenzoyl-CoA. ATP + 2-Succinylbenzoate + CoA <=> AMP + Diphosphate + 2-Succinylbenzoyl-CoA (R04030, EC 6.2.1.26). Catalysed by o-succinylbenzoate---CoA ligase: 112006094.
6) 2-Succinylbenzoyl-CoA <=> 1,4-Dihydroxy-2-naphthoyl-CoA. 2-Succinylbenzoyl-CoA <=> 1,4-Dihydroxy-2-naphthoyl-CoA + H2O (R07263, EC 4.1.3.36). Catalysed by naphthoate synthase: 112010428.
7) 1,4-Dihydroxy-2-naphthoyl-CoA <=> 1,4-Dihydroxy-2-naphthoate. 1,4-Dihydroxy-2-naphthoyl-CoA + H2O <=> 1,4-Dihydroxy-2-naphthoate + CoA (R07262, EC 3.1.2.28). Catalysed by 1,4-dihydroxy-2-naphthoyl-CoA hydrolase: 112020284, 112020365, 112032796, 112033702.
8) 1,4-Dihydroxy-2-naphthoate => 2-Carboxy-1,4-naphthoquinone. Reaction R12254. No gene is listed for this step.
9) 2-Carboxy-1,4-naphthoquinone + Phytyl diphosphate <=> 2-Phytyl-1,4-naphthoquinone. Phytyl diphosphate + 2-Carboxy-1,4-naphthoquinone <=> 2-Phytyl-1,4-naphthoquinone + Diphosphate + CO2 (R12255, EC 2.5.1.130). Catalysed by 2-carboxy-1,4-naphthoquinone phytyltransferase: 112029288.
10) 2-Phytyl-1,4-naphthoquinone <=> Demethylphylloquinol. 2-Phytyl-1,4-naphthoquinone + NADPH + H+ <=> Demethylphylloquinol + NADP+ (R11061, EC 1.6.5.12). Catalysed by demethylphylloquinone reductase: 112019031.
11) Demethylphylloquinol <=> Phylloquinol. Demethylphylloquinol + S-Adenosyl-L-methionine <=> Phylloquinol + S-Adenosyl-L-homocysteine (R04994, EC 2.1.1.329). Catalysed by demethylphylloquinol methyltransferase: 112010981, 112023562, 112032331.

## Riboflavin biosynthesis, plants and bacteria, GTP => riboflavin/FMN/FAD (module M00125, complete in this genome)
1) GTP <=> 2,5-Diamino-6-(5-phospho-D-ribosylamino)pyrimidin-4(3H)-one. GTP + 4 H2O <=> Formate + 2,5-Diamino-6-(5-phospho-D-ribosylamino)pyrimidin-4(3H)-one + 2 Orthophosphate (R00425, EC 3.5.4.25). Catalysed by 3,4-dihydroxy 2-butanone 4-phosphate synthase / GTP cyclohydrolase II: 111986776, 111993679, 111994438, 111997368.
2) 2,5-Diamino-6-(5-phospho-D-ribosylamino)pyrimidin-4(3H)-one <=> 5-Amino-6-(5'-phosphoribosylamino)uracil. 2,5-Diamino-6-(5-phospho-D-ribosylamino)pyrimidin-4(3H)-one + H2O <=> 5-Amino-6-(5'-phosphoribosylamino)uracil + Ammonia (R03459, EC 3.5.4.26). Catalysed by diaminohydroxyphosphoribosylaminopyrimidine deaminase / 5-amino-6-(5-phosphoribosylamino)uracil reductase: 111984721, 112035737.
3) 5-Amino-6-(5'-phosphoribosylamino)uracil <=> 5-Amino-6-(5'-phospho-D-ribitylamino)uracil. 5-Amino-6-(5'-phospho-D-ribitylamino)uracil + NADP+ <=> 5-Amino-6-(5'-phosphoribosylamino)uracil + NADPH + H+ (R03458, EC 1.1.1.193). Catalysed by diaminohydroxyphosphoribosylaminopyrimidine deaminase / 5-amino-6-(5-phosphoribosylamino)uracil reductase: 111984721, 112035737.
